AGORA2 Bacillus cereus AND1407: Squalene and cholesterol synthesis
Organism: Bacillus cereus AND1407
4 reactions and 8 genes.

1. Diphosphomevalonate Decarboxylase, Cytosol
   (R)-5-Diphosphomevalonate + ATP => ADP + CO2 + Isopentenyl diphosphate + phosphate  (cytosol)
   Genes: WP_000252614.1

2. Isopentenyl-Diphosphate D-Isomerase, EC 5.3.3.2
   Isopentenyl diphosphate <=> Dimethylallyl diphosphate  (cytosol)
   Genes: IC5_RS03230

3. (2E,6E)-farnesyl-diphosphate diphosphate-lyase(alpha-farnesene-forming)
   Farnesyl diphosphate <=> alpha-Farnesene + Diphosphate  (cytosol)
   Genes: WP_001269405.1 or IC5_RS03315 or WP_001269371.1 or IC5_RS09395

4. Mevalonate Kinase (ATP) Cytosol
   ATP + (R)-mevalonate => (R)-5-phosphonatomevalonate(3-) + ADP + H+  (cytosol)
   Genes: IC5_RS27335 or WP_001246637.1